Cardiolipin Biosynthesis CL(a-13:0/i-22:0/i-21:0/a-13:0) (SMP0048747, PW049655)

Organism: Homo sapiens
Category: Disease

Summary:
Cardiolipin (CL) is an important component of the inner mitochondrial membrane where it constitutes about 20% of the total lipid composition. It is essential for the optimal function of numerous enzymes that are involved in mitochondrial energy metabolism. (Wikipedia) Cardiolipin biosynthesis occurs mainly in the mitochondria, but there also exists an alternative synthesis route for CDP-diacylglycerol that takes place in the endoplasmic reticulum. This second route may supplement this pathway. All membrane-localized enzymes are coloured dark green in the image. First, dihydroxyacetone phosphate (or glycerone phosphate) from glycolysis is used by the cytosolic enzyme glycerol-3-phosphate dehydrogenase [NAD(+)] to synthesize sn-glycerol 3-phosphate. Second, the mitochondrial outer membrane enzyme glycerol-3-phosphate acyltransferase esterifies an acyl-group to the sn-1 position of sn-glycerol 3-phosphate to form 1-acyl-sn-glycerol 3-phosphate (lysophosphatidic acid or LPA). Third, the enzyme 1-acyl-sn-glycerol-3-phosphate acyltransferase converts LPA into phosphatidic acid (PA or 1,2-diacyl-sn-glycerol 3-phosphate) by esterifying an acyl-group to the sn-2 position of the glycerol backbone. PA is then transferred to the inner mitochondrial membrane to continue cardiolipin synthesis. Fourth, magnesium-dependent phosphatidate cytidylyltransferase catalyzes the conversion of PA into CDP-diacylglycerol. Fifth, CDP-diacylglycerol--glycerol-3-phosphate 3-phosphatidyltransferase synthesizes phosphatidylglycerophosphate (PGP). Sixth, phosphatidylglycerophosphatase and protein-tyrosine phosphatase dephosphorylates PGP to form phosphatidylglycerol (PG). Last, cardiolipin synthase catalyzes the synthesis of cardiolipin by transferring a phosphatidyl group from a second CDP-diacylglycerol to PG. It requires a divalent metal cation cofactor. Newly synthesized cardiolipins undergo remodeling, a process carried out by the enzyme tafazzin. A mutated tafazzin gene disrupts this post-synthetic remodeling and causes Barth syndrome (BTHS), an X-linked human disease (PMID: 16973164). BTHS patients seem to lack acyl specificity and consequently, many potential cardiolipin species can exist (PMID: 16226238).

Proteins:
Phosphatidate cytidylyltransferase 2 (CDS2, O95674); Cardiolipin synthase (CRLS1, Q9UJA2); CDP-diacylglycerol--glycerol-3-phosphate 3-phosphatidyltransferase, mitochondrial (PGS1, Q32NB8); Glycerol-3-phosphate acyltransferase 1, mitochondrial (GPAM, Q9HCL2); Glycerol-3-phosphate dehydrogenase [NAD(+)], cytoplasmic (GPD1, P21695); Phosphatidylglycerophosphatase and protein-tyrosine phosphatase 1 (PTPMT1, Q8WUK0); 1-acyl-sn-glycerol-3-phosphate acyltransferase epsilon (AGPAT5, Q9NUQ2)

Metabolites:
Anteisotridecanoyl-CoA; CDP-DG(a-13:0/i-22:0); CDP-DG(i-21:0/a-13:0); CL(a-13:0/i-22:0/i-21:0/a-13:0); Coenzyme A; Cytidine monophosphate; Cytidine triphosphate; Dihydroxyacetone phosphate; Glycerol 3-phosphate; Hydrogen Ion; Isodocosanoyl-CoA; LPA(a-13:0/0:0); NAD; NADH; PA(a-13:0/i-22:0); PG(a-13:0/i-22:0); PGP(a-13:0/i-22:0); Phosphate; Pyrophosphate; Water

Reactions:
1. NADH + Dihydroxyacetone phosphate + Hydrogen Ion => NAD + Glycerol 3-phosphate; catalysed by Glycerol-3-phosphate dehydrogenase [NAD(+)], cytoplasmic (GPD1)
2. Anteisotridecanoyl-CoA + Glycerol 3-phosphate => Coenzyme A + LPA(a-13:0/0:0); catalysed by Glycerol-3-phosphate acyltransferase 1, mitochondrial (GPAM)
3. LPA(a-13:0/0:0) + Isodocosanoyl-CoA => Coenzyme A + PA(a-13:0/i-22:0); catalysed by 1-acyl-sn-glycerol-3-phosphate acyltransferase epsilon (AGPAT5)
4. Cytidine triphosphate + PA(a-13:0/i-22:0) => CDP-DG(a-13:0/i-22:0) + Pyrophosphate; catalysed by Phosphatidate cytidylyltransferase 2 (CDS2); EC 2.7.7.41
5. CDP-DG(a-13:0/i-22:0) + Glycerol 3-phosphate => PGP(a-13:0/i-22:0) + Cytidine monophosphate; catalysed by CDP-diacylglycerol--glycerol-3-phosphate 3-phosphatidyltransferase, mitochondrial (PGS1); EC 2.7.8.5
6. PGP(a-13:0/i-22:0) + Water => PG(a-13:0/i-22:0) + Phosphate; catalysed by Phosphatidylglycerophosphatase and protein-tyrosine phosphatase 1 (PTPMT1)
7. PG(a-13:0/i-22:0) + CDP-DG(i-21:0/a-13:0) => Cytidine monophosphate + CL(a-13:0/i-22:0/i-21:0/a-13:0); catalysed by Cardiolipin synthase (CRLS1)

Linked pathways:
Glycolysis via Dihydroxyacetone phosphate

References:
PMID 16678169, PMID 21173190, PMID 22409430, PMID 18238778, PMID 16460752, PMID 24549054, PMID 7772607, PMID 14702039, PMID 17974005